ModelinRefCondition_mgdg182_9_12_c (bgoli/cbmpy-dev): Transport, Outer Membrane Porin
Organism: an organism or community that the file does not name
44 reactions.
The model file names no subsystems; reactions are grouped by the subsystem or pathway that their identifiers have in BiGG, VMH, KEGG or MetaCyc, so a group may be only a fragment of its pathway.

- Calcium [extracellular space] <=> Calcium [periplasm]. calcium (Ca+2) transport via diffusion (extracellular to periplasm) (EC 3.6.3.8), no gene assigned.
- L-Glutamate [extracellular space] <=> L-Glutamate [periplasm]. L-glutamate transport via diffusion (extracellular to periplasm), no gene assigned.
- Glycine [extracellular space] <=> Glycine [periplasm]. Glycine transport via diffusion (extracellular to periplasm), no gene assigned.
- L-Glutamine [extracellular space] <=> L-Glutamine [periplasm]. L-glutamine transport via diffusion (extracellular to periplasm), no gene assigned.
- Fe2+ [extracellular space] <=> Fe2+ [periplasm]. iron (II) transport via diffusion (extracellular to periplasm), no gene assigned.
- Molybdate [extracellular space] <=> Molybdate [periplasm]. molybdate transport via diffusion (extracellular to periplasm), no gene assigned.
- H2O [extracellular space] <=> H2O [periplasm]. H2O transport via diffusion (extracellular to periplasm), no gene assigned.
- H+ [extracellular space] <=> H+ [periplasm]. proton transport via diffusion (extracellular to periplasm), no gene assigned.
- L-Malate [extracellular space] <=> L-Malate [periplasm]. Malate transport via diffusion (extracellular to periplasm), no gene assigned.
- Pyruvate [extracellular space] <=> Pyruvate [periplasm]. pyruvate transport via diffusion (extracellular to periplasm), no gene assigned.
- 2-Oxoglutarate [extracellular space] <=> 2-Oxoglutarate [periplasm]. alpha-ketoglutarate transport via diffusion (extracellular to periplasm), no gene assigned.
- H2 [extracellular space] <=> H2 [periplasm]. hydrogen transport, no gene assigned.
- Sucrose [extracellular space] <=> Sucrose [periplasm]. sucrose transport transport via diffusion (extracellular to periplasm), no gene assigned.
- D-Glucose [extracellular space] <=> D-Glucose [periplasm]. glucose transport via diffusion (extracellular to periplasm), no gene assigned.
- L-Leucine [extracellular space] <=> L-Leucine [periplasm]. L-leucine transport via diffusion (extracellular to periplasm), no gene assigned.
- Cu2+ [extracellular space] <=> Cu2+ [periplasm]. copper (Cu+2) transport via diffusion (extracellular to periplasm), no gene assigned.
- L-Alanine [extracellular space] <=> L-Alanine [periplasm]. L-alanine transport via diffusion (extracellular to periplasm), no gene assigned.
- Ammonium [extracellular space] <=> Ammonium [periplasm]. ammonia transport via diffusion (extracellular to periplasm), no gene assigned.
- L-Arginine [extracellular space] <=> L-Arginine [periplasm]. L-arginine transport via diffusion (extracellular to periplasm), no gene assigned.
- Sulfate [extracellular space] <=> Sulfate [periplasm]. sulfate transport via diffusion (extracellular to periplasm), no gene assigned.
- Spermidine [extracellular space] <=> Spermidine [periplasm]. spermidine transport via diffusion (extracellular to periplasm), no gene assigned.
- L-Proline [extracellular space] <=> L-Proline [periplasm]. L-proline transport via diffusion (extracellular to periplasm), no gene assigned.
- Putrescine [extracellular space] <=> Putrescine [periplasm]. putrescine transport via diffusion (extracellular to periplasm), no gene assigned.
- Ethanol [extracellular space] <=> Ethanol [periplasm]. Ethanol transport via diffusion (extracellular to periplasm), no gene assigned.
- L-Histidine [extracellular space] <=> L-Histidine [periplasm]. L-histidine transport via diffusion (extracellular to periplasm), no gene assigned.
- O2 [extracellular space] <=> O2 [periplasm]. oxygen transport via diffusion (extracellular to periplasm), no gene assigned.
- Fe3+ [extracellular space] <=> Fe3+ [periplasm]. iron (III) transport via diffusion (extracellular to periplasm), no gene assigned.
- Acetate [extracellular space] <=> Acetate [periplasm]. acetate transport via diffusion (extracellular to periplasm), no gene assigned.
- Mn2+ [extracellular space] <=> Mn2+ [periplasm]. Manganese (Mn+2) transport via diffusion (extracellular to periplasm), no gene assigned.
- Sodium [extracellular space] <=> Sodium [periplasm]. sodium transport via diffusion (extracellular to periplasm), no gene assigned.
- L-Lysine [extracellular space] <=> L-Lysine [periplasm]. L-lysine transport via diffusion (extracellular to periplasm), no gene assigned.
- Urea [extracellular space] <=> Urea [periplasm]. Urea transport via diffusion (extracellular to periplasm), no gene assigned.
- Nitrate [extracellular space] <=> Nitrate [periplasm]. nitrate transport via diffusion (extracellular to periplasm), no gene assigned.
- Fumarate [extracellular space] <=> Fumarate [periplasm]. fumarate transport via diffusion (extracellular to periplasm), no gene assigned.
- D-Fructose [extracellular space] <=> D-Fructose [periplasm]. D-fructose transport via diffusion (extracellular to periplasm), no gene assigned.
- Co2+ [extracellular space] <=> Co2+ [periplasm]. cobalt (Co+2) transport via diffusion (extracellular to periplasm), no gene assigned.
- Succinate [extracellular space] <=> Succinate [periplasm]. succinate transport via diffusion (extracellular to periplasm), no gene assigned.
- Cyanate [extracellular space] <=> Cyanate [periplasm]. Cyanate transport via diffusion (extracellular to periplasm), no gene assigned.
- Phosphate [extracellular space] <=> Phosphate [periplasm]. phosphate transport via diffusion (extracellular to periplasm), no gene assigned.
- Citrate [extracellular space] <=> Citrate [periplasm]. citrate transport via diffusion (extracellular to periplasm), no gene assigned.
- L-Serine [extracellular space] <=> L-Serine [periplasm]. L-serine transport via diffusion (extracellular to periplasm), no gene assigned.
- CO2 [extracellular space] <=> CO2 [periplasm]. CO2 transport via diffusion (extracellular to periplasm), no gene assigned.
- Zinc [extracellular space] <=> Zinc [periplasm]. zinc (Zn+2) transport via diffusion (extracellular to periplasm), no gene assigned.
- magnesium [extracellular space] <=> magnesium [periplasm]. magnesium (Mg+2) transport via diffusion (extracellular to periplasm), no gene assigned.